AGORA2 Escherichia coli DEC13E: Reactions with no subsystem
Organism: Escherichia coli DEC13E
39 reactions and 18 genes.

reaction | equation | compartment | EC | gene rule | PMID
ATPS4pp: ATP synthase (four protons for one ATP), periplasmatic | ADP [cytosol] + 4 H+ [periplasm] + phosphate [cytosol] -> ATP [cytosol] + H2O [cytosol] + 3 H+ [cytosol] | several | - | - | -
CYTBDpp: cytochrome oxidase bd (ubiquinol-8: 2 protons), periplasmatic | 2 H+ [cytosol] + 0.5 O2 [cytosol] + Ubiquinol-8 [cytosol] -> H2O [cytosol] + 2 H+ [periplasm] + Ubiquinone-8 [cytosol] | several | - | - | -
FDH2pp: formate dehydrogenase (quinone-8: 2 protons), periplasmatic | Formate [cytosol] + 3 H+ [cytosol] + Ubiquinone-8 [cytosol] -> CO2 [cytosol] + 2 H+ [periplasm] + Ubiquinol-8 [cytosol] | several | - | - | -
FDMO: FMNH2-dependent monooxygenase | Reduced FMN + Isethionic acid + O2 -> FMN + glycolaldehyde + H2O + H+ + Sulfite | cytosol | 1.14.14.5 | BD77_RS17760 or WP_000055996.1 | -
FDMO2: FMNH2-dependent monooxygenase (methanesulfonate) | Reduced FMN + methanesulfonate + O2 -> formaldehyde + FMN + H2O + H+ + Sulfite | cytosol | 1.14.14.34, 1.14.14.5, 1.14.14. | BD77_RS17760 or WP_000055996.1 | -
FDMO3: FMNH2-dependent monooxygenase (ethanesulfonate) | ethanesulfonate + Reduced FMN + O2 -> Acetaldehyde + FMN + H2O + H+ + Sulfite | cytosol | - | WP_000055996.1 or BD77_RS17760 | -
FDMO4: FMNH2-dependent monooxygenase (butanesulfonate) | butanesulfonate + Reduced FMN + O2 -> Butanal + FMN + H2O + H+ + Sulfite | cytosol | 1.14.14.5 | WP_000055996.1 or BD77_RS17760 | -
FDMO5: FMN-dependent monooxygenase (hexanesulfonate) | Reduced FMN + hexanesulfonate + O2 -> FMN + H2O + H+ + hexanal + Sulfite | cytosol | - | BD77_RS17760 or WP_000055996.1 | -
FDMO6: FMNH2-dependent monooxygenase (sulfoacetate) | Reduced FMN + O2 + sulfoacetate -> FMN + glyoxylate + H2O + H+ + Sulfite | cytosol | - | WP_000055996.1 or BD77_RS17760 | -
FE2DH: Fe2 NAD oxidoreductase | 2 Fe2+ + H+ + NAD+ <-> 2 Fe3+ + NADH | cytosol | - | BD77_RS18375 | -
bio1 | 0.0030965 10-Formyltetrahydrofolate + 0.0030965 2-Demethylmenaquinone 8 + 0.0030965 5-Methyltetrahydrofolate + 0.0030965 acyl carrier protein + 0.025011 Peptidoglycan polymer (n subunits) + 0.0030965 Adenosylcobalamin + 0.42793 L-alanine + 0.0030965 S-Adenosyl-L-methionine + 0.2467 L-arginine + 0.20083 L-asparagine + 0.20083 L-aspartate + 40.1102 ATP + 0.0030965 calcium(2+) + 0.0030965 Chloride + 0.010648 cardiolipin (tetraoctadecanoyl, n-C18:0) + 0.010648 cardiolipin (14-methyl-hexadecanoyl, anteiso-C17) + 0.010648 cardiolipin (15-methyl-hexadecanoyl, iso-C17) + 0.0030965 CoA + 0.0030965 Co2+ + 0.025011 core oligosaccharide lipid A + 0.084104 CTP + 0.0030965 Cu2+ + 0.076147 L-cysteine + 0.015828 dATP + 0.016213 dCTP + 0.016213 dGTP + DNA replication + 0.02504 dTDP-L-rhamnose + 0.015828 dTTP + 0.0030965 FAD + 0.0030965 Fe2+ + 0.0030965 Fe3+ + 0.21909 L-glutamine + 0.21909 L-glutamate + 0.50987 Glycine + 0.0030965 Reduced glutathione + 0.13541 GTP + 35.5403 H2O + 0.079264 L-histidine + 0.2418 L-isoleucine + 0.0030965 potassium + 0.02504 KDO(2)-lipid IV(A) with laurate + 0.37539 L-leucine + 0.28544 L-lysine + 0.1278 L-methionine + 0.0030965 magnesium + 0.0030965 Mn2+ + 0.0030965 Menaquinone 8 + 0.0030965 NAD+ + 0.0030965 NADP+ + 0.010648 phosphatidylethanolamine (dioctadecanoyl, n-C18:0) + 0.010648 Phosphatidylethanolamine (14-methyl-hexadecanoyl, anteiso-C17) + 0.010648 Phosphatidylethanolamine (15-methyl-hexadecanoyl, iso-C17) + 0.010648 Phosphatidylglycerol (dioctadecanoyl, n-C18:0) + 0.010648 Phosphatidylglycerol (14-methyl-hexadecanoyl, anteiso-C17) + 0.010648 Phosphatidylglycerol (15-methyl-hexadecanoyl, iso-C17) + 0.15452 L-phenylalanine + 0.0030965 Protoheme + 0.18435 L-proline + Protein biosynthesis + 0.0030965 Putrescine + 0.0030965 Pyridoxal 5-phosphate + 0.0030965 Ubiquinone-8 + 0.0030965 Riboflavin + RNA transcription + 0.17946 L-serine + 0.0030965 Siroheme + 0.0030965 sulfate + 0.0030965 Spermidine + 0.0030965 5,6,7,8-Tetrahydrofolate + 0.0030965 Thiamine diphosphate + 0.21107 L-threonine + 0.047202 L-tryptophan + 0.12068 L-tyrosine + 0.025011 Undecaprenyl diphosphate + 0.090832 UTP + 0.35223 L-valine + 0.0030965 Zinc -> 0.025011 Peptidoglycan polymer (n-1 subunits) + 40 ADP + 0.0030965 apoprotein + Produced biomass + 0.0030965 Cobinamide + 0.0030965 5,6-Dimethylbenzimidazole + 40 H+ + 39.9969 phosphate + 0.4846 Diphosphate | cytosol | - | - | -
FLVRx: flavin reductase (NAD) | H+ + NADH + Riboflavin -> NAD+ + Reduced riboflavin | cytosol | 1.5.1.36, 1.5.1.41 | BD77_RS19940 | -
FRDO: frdo | Reduced ferredoxin + NADP+ -> Oxidized ferredoxin + H+ + NADPH | cytosol | 1.18.1.2 | WP_001287005.1 or WP_000796320.1 or BD77_RS02350 | -
HYD4: hydrogen:ferredoxin oxidoreductase | Reduced ferredoxin -> Oxidized ferredoxin + Hydrogen | cytosol | 1.12.7.2 | - | -
HYD1pp: hydrogenase (ubiquinone-8: 2 protons), periplasmatic | Hydrogen [cytosol] + 2 H+ [cytosol] + Ubiquinone-8 [cytosol] -> 2 H+ [periplasm] + Ubiquinol-8 [cytosol] | several | - | - | -
HYD2pp: Hydrogenase (menaquinone8: 2 protons), periplasmatic | Hydrogen [cytosol] + 2 H+ [cytosol] + Menaquinone 8 [cytosol] -> 2 H+ [periplasm] + Menaquinol 8 [cytosol] | several | - | - | -
CYOmqpp: Cytochrome oxidase, proton pump (Menaquinol), periplasmatic | 4 H+ [cytosol] + Menaquinol 8 [cytosol] + 0.5 O2 [cytosol] -> H2O [cytosol] + 4 H+ [periplasm] + Menaquinone 8 [cytosol] | several | - | - | -
NADH10: NADH dehydrogenase (menaquinone-8 & 0 protons) | H+ + Menaquinone 8 + NADH -> Menaquinol 8 + NAD+ | cytosol | 1.6.5.3 | BD77_RS16425 or WP_000211045.1 | -
CYTBD2pp: cytochrome oxidase bd (menaquinol-8: 2 protons), periplasmatic | 2 H+ [cytosol] + Menaquinol 8 [cytosol] + 0.5 O2 [cytosol] -> H2O [cytosol] + 2 H+ [periplasm] + Menaquinone 8 [cytosol] | several | - | - | -
DMSOR1: Dimethyl sulfoxide reductase (Menaquinol 8) | Dimethyl sulfoxide + Menaquinol 8 -> Dimethyl sulfide + H2O + Menaquinone 8 | cytosol | 1.8.5.3 | BD77_RS17970 and BD77_RS17980 and BD77_RS17975 | -
DMSORmqpp: Dimethyl sulfoxide reductase (Menaquinol), periplasmatic | Dimethyl sulfoxide [periplasm] + Menaquinol 8 [cytosol] -> Dimethyl sulfide [periplasm] + H2O [periplasm] + Menaquinone 8 [cytosol] | several | - | - | -
NO2rPmqpp: Ammonia-forming cytochrome c nitrite reductase, periplasmic (Menaquinol), periplasmatic | 2 H+ [periplasm] + 3 Menaquinol 8 [cytosol] + Nitrite [periplasm] -> 2 H2O [periplasm] + 3 Menaquinone 8 [cytosol] + Ammonium [periplasm] | several | - | - | -
NO3R2pp: Nitrate reductase (Menaquinol-8), periplasmatic | 2 H+ [cytosol] + Menaquinol 8 [cytosol] + Nitrate [cytosol] -> H2O [cytosol] + 2 H+ [periplasm] + Menaquinone 8 [cytosol] + Nitrite [cytosol] | several | - | - | -
NTRIR5: Cytochrome c nitrite reductase | 6 Ferricytochrome c + 2 H2O + Ammonium <-> 6 Ferrocytochrome C + 8 H+ + Nitrite | cytosol | 1.7.2.2 | BD77_RS01575 | -
NO3rPmqpp: Respiratory nitrate reductase, periplasmic (Menaquinol), periplasmatic | Menaquinol 8 [cytosol] + Nitrate [periplasm] -> H2O [periplasm] + Menaquinone 8 [cytosol] + Nitrite [periplasm] | several | - | - | -
NO2rPuqpp: Ammonia-forming cytochrome c nitrite reductase, periplasmic (Ubiquinol), periplasmatic | 2 H+ [periplasm] + Nitrite [periplasm] + 3 Ubiquinol-8 [cytosol] -> 2 H2O [periplasm] + Ammonium [periplasm] + 3 Ubiquinone-8 [cytosol] | several | - | - | -
TMAOR1: Trimethylamine N-oxide reductase (menaquinol 8) | H+ + Menaquinol 8 + Trimethylamine N-oxide -> H2O + Menaquinone 8 + trimethylamine | cytosol | 1.6.6.9 | BD77_RS17980 and BD77_RS17975 and BD77_RS17970 | -
TMAOR1epp: Trimethylamine N-oxide reductase menaquinol 8 (extracellular) irreversible, periplasmatic | H+ [periplasm] + Menaquinol 8 [cytosol] + Trimethylamine N-oxide [periplasm] -> H2O [periplasm] + Menaquinone 8 [cytosol] + trimethylamine [periplasm] | several | - | - | -
TMAOR2epp: Trimethylamine N-oxide reductase demethylmenaquinol 8 (extracellular), periplasmatic | 2-Demethylmenaquinol 8 [cytosol] + H+ [periplasm] + Trimethylamine N-oxide [periplasm] <-> 2-Demethylmenaquinone 8 [cytosol] + H2O [periplasm] + trimethylamine [periplasm] | several | - | - | -
HYD3: Hydrogenase (Demethylmenaquinone-8: 2 protons) | 2-Demethylmenaquinone 8 + Hydrogen -> 2-Demethylmenaquinol 8 | cytosol | 1.12.99.6 | (BD77_RS06810 or BD77_RS17040) and (BD77_RS17035 or BD77_RS06825) | -
DMSOR2: Dimethyl sulfoxide reductase (Demethylmenaquinol 8) | 2-Demethylmenaquinol 8 + Dimethyl sulfoxide -> 2-Demethylmenaquinone 8 + Dimethyl sulfide + H2O | cytosol | 1.8.5.3 | BD77_RS17975 and BD77_RS17980 and BD77_RS17970 | -
NADH9: NADH dehydrogenase (demethylmenaquinone-8 & 0 protons) | 2-Demethylmenaquinone 8 + H+ + NADH -> 2-Demethylmenaquinol 8 + NAD+ | cytosol | 1.6.5.3 | WP_000211045.1 or BD77_RS16425 | -
DMSORdmqpp: Dimethyl sulfoxide reductase (2-demethylmenaquinone), periplasmatic | 2-Demethylmenaquinol 8 [cytosol] + Dimethyl sulfoxide [periplasm] -> 2-Demethylmenaquinone 8 [cytosol] + Dimethyl sulfide [periplasm] + H2O [periplasm] | several | - | - | -
TMAOR2: Trimethylamine N-oxide reductase (demethylmenaquinol 8) | 2-Demethylmenaquinol 8 + H+ + Trimethylamine N-oxide -> 2-Demethylmenaquinone 8 + H2O + trimethylamine | cytosol | 1.6.6.9 | BD77_RS17975 and BD77_RS17980 and BD77_RS17970 | -
NADH5: NADH dehydrogenase (ubiquinone-8 ) | H+ + NADH + Ubiquinone-8 -> NAD+ + Ubiquinol-8 | cytosol | 1.6.5.3 | BD77_RS16425 or WP_000211045.1 | -
NADH6pp: NADH dehydrogenase (ubiquinone-8 & 3.5 protons), periplasmatic | 4.5 H+ [cytosol] + NADH [cytosol] + Ubiquinone-8 [cytosol] -> 3.5 H+ [periplasm] + NAD+ [cytosol] + Ubiquinol-8 [cytosol] | several | - | - | -
NO3R1pp: Nitrate reductase (Ubiquinol-8), periplasmatic | 2 H+ [cytosol] + Nitrate [cytosol] + Ubiquinol-8 [cytosol] -> H2O [cytosol] + 2 H+ [periplasm] + Nitrite [cytosol] + Ubiquinone-8 [cytosol] | several | - | - | -
NO3rPuqpp: Respiratory nitrate reductase, periplasmic (Ubiquinol), periplasmatic | Nitrate [periplasm] + Ubiquinol-8 [cytosol] -> H2O [periplasm] + Nitrite [periplasm] + Ubiquinone-8 [cytosol] | several | - | - | -
SNG3PQOR: sn-glycerol 3-phosphate:quinone oxidoreductase | Glycerol 3-phosphate + Chinone <-> Dihydroxyacetone phosphate + Hydroquinone | cytosol | - | WP_000448140.1 | -

Genes: BD77_RS17970, BD77_RS17980, BD77_RS17975, BD77_RS17760, WP_000055996.1, BD77_RS18375, BD77_RS19940, WP_001287005.1, WP_000796320.1, BD77_RS02350, BD77_RS06810, BD77_RS17040, BD77_RS17035, BD77_RS06825, BD77_RS16425, WP_000211045.1, BD77_RS01575, WP_000448140.1